One subsystem of KBase model GCF_000737865.1, a genome-scale metabolic model of Bifidobacterium coryneforme: 3 reactions and 3 genes.
The model file names no subsystems; reactions are grouped by the subsystem or pathway that their identifiers have in BiGG, VMH, KEGG or MetaCyc, so a group may be only a fragment of its pathway.

reaction | equation | compartment | EC | gene rule | PMID
Sedoheptulose 1,7-bisphosphate D-glyceraldehyde-3-phosphate-lyase | Sedoheptulose 1,7-bisphosphate <=> Glycerone-phosphate + D-Erythrose4-phosphate | cytosol | 4.1.2.-, 4.1.2.13 | fbaA | -
D-Fructose 6-phosphate:D-glyceraldehyde-3-phosphate glycolaldehyde transferase | D-fructose-6-phosphate + Glyceraldehyde3-phosphate <=> D-Xylulose5-phosphate + D-Erythrose4-phosphate | cytosol | 2.2.1.1 | tkt | -
D-fructose-6-phosphate D-erythrose-4-phosphate-lyase (adding phosphate; acetyl-phosphate-forming) | Phosphate + D-fructose-6-phosphate => H2O + Acetylphosphate + D-Erythrose4-phosphate | cytosol | 4.1.2.22 | bcor_RS03825 | -

Subsystem: Carbon fixation in photosynthetic organisms